One subsystem of ZS_bin_24_pep (JianfengLiu1/Biohydrogen_GEMs_iMeta), a genome-scale metabolic model of an organism or community that the file does not name: 3 reactions and 2 genes.
The model file names no subsystems; reactions are grouped by the subsystem or pathway that their identifiers have in BiGG, VMH, KEGG or MetaCyc, so a group may be only a fragment of its pathway.

1. Geranylgeranyltranstransferase, EC 2.5.1.81
   Geranylgeranyl diphosphate + Isopentenyl diphosphate -> All trans Pentaprenyl diphosphate + Diphosphate  (cytosol)
   Genes: ZS_bin_24_GM000953

2. Trans pentaprenyltranstransferase, EC 2.5.1.-
   Isopentenyl diphosphate + All trans Pentaprenyl diphosphate -> All trans Hexaprenyl diphosphate + Diphosphate  (cytosol)
   Genes: ZS_bin_24_GM000953

3. MECDPDH4E
   2-C-methyl-D-erythritol 2,4-cyclodiphosphate + Reduced ferredoxin + H+ <-> Oxidized ferredoxin + 1-hydroxy-2-methyl-2-(E)-butenyl 4-diphosphate + H2O  (cytosol)
   Genes: ZS_bin_24_GM000571

Genes: ZS_bin_24_GM000953, ZS_bin_24_GM000571

Subsystem: Terpenoid backbone biosynthesis